One subsystem of Psychrobacter_sp_A1_bc48_testmultiplegenomes (TheMEMOLab/SalmonMicrobialGenomeAtlas_SMGA), a genome-scale metabolic model of an organism or community that the file does not name: 4 reactions and 3 genes.
The model file names no subsystems; reactions are grouped by the subsystem or pathway that their identifiers have in BiGG, VMH, KEGG or MetaCyc, so a group may be only a fragment of its pathway.

reaction | equation | compartment | EC | gene rule | PMID
GTP 7 8 8 9 dihydrolase | H2O + GTP → H+ + Formate + 2-Amino-4-hydroxy-6-(erythro-1,2,3-trihydroxypropyl)dihydropteridine triphosphate | cytosol | 3.5.4.16 | Psychrobacter_sp._A1_bc48__testmultiplegenomes.RAST.CDS.1667 | -
1 4 dihydroxy 2 naphthoate octaprenyltransferase | 1,4-Dihydroxy-2-naphthoate + All-trans-Octaprenyl diphosphate → Diphosphate + CO2 + 2-Demethylmenaquinol 8 | cytosol | 2.5.1.74 | unknown gene | -
5 demethylubiquinone 8 methyltransferase | S-Adenosyl-L-methionine + 2-Octaprenyl-3-methyl-5-hydroxy-6-methoxy-1,4-benzoquinol ⇌ H+ + S-Adenosyl-L-homocysteine + Ubiquinol-8 | cytosol | 2.1.1.64 | Psychrobacter_sp._A1_bc48__testmultiplegenomes.RAST.CDS.398 | -
2 OCTAPRENYL METHOXY BENZOQ METH RXNc | S-Adenosyl-L-methionine + 2-Octaprenyl-6-methoxy-1,4-benzoquinol ⇌ H+ + S-Adenosyl-L-homocysteine + 2-Octaprenyl-3-methyl-6-methoxy- 1,4-benzoquinol | cytosol | 2.1.1.201 | Psychrobacter_sp._A1_bc48__testmultiplegenomes.RAST.CDS.1224 | -

Subsystem: superpathway of chorismate metabolism